AGORA 1.03 Lactobacillus acidophilus ATCC 4796: Citric acid cycle
Organism: Lactobacillus acidophilus ATCC 4796
5 reactions and 6 genes.

1. Citrate Lyase, EC 4.1.3.6
   Citrate -> acetate + Oxaloacetate  (cytosol)
   Genes: 525306.3.peg.590 and 525306.3.peg.591 and 525306.3.peg.592

2. phosphoenolpyruvate carboxykinase, EC 4.1.1.49
   ATP + Oxaloacetate -> ADP + carbon dioxide + Phosphoenolpyruvate  (cytosol)
   Genes: 525306.3.peg.156

3. fumarate reductase
   Fumarate + Ubiquinol-8 -> Ubiquinone-8 + Succinate  (cytosol)

4. Fumarase, EC 4.2.1.2
   Fumarate + Water <-> (S)-malate(2-)  (cytosol)
   Genes: 525306.3.peg.581

5. malic enzyme (NAD), EC 1.1.1.38, 1.1.1.39
   (S)-malate(2-) + Nicotinamide adenine dinucleotide -> carbon dioxide + Nicotinamide adenine dinucleotide - reduced + pyruvate  (cytosol)
   Genes: 525306.3.peg.778